Cardiolipin Biosynthesis CL(i-12:0/17:0/24:0/i-24:0) (SMP0665232)

Organism: Rattus norvegicus
Category: Metabolite Pathway / Metabolic
Propagated by homology from SMP0224723

Summary:
Cardiolipin (CL) is an important component of the inner mitochondrial membrane where it constitutes about 20% of the total lipid composition. It is essential for the optimal function of numerous enzymes that are involved in mitochondrial energy metabolism (Wikipedia). Cardiolipin biosynthesis occurs mainly in the mitochondria, but there also exists an alternative synthesis route for CDP-diacylglycerol that takes place in the endoplasmic reticulum. This second route may supplement this pathway. All membrane-localized enzymes are coloured dark green in the image. First, dihydroxyacetone phosphate (or glycerone phosphate) from glycolysis is used by the cytosolic enzyme glycerol-3-phosphate dehydrogenase [NAD(+)] to synthesize sn-glycerol 3-phosphate. Second, the mitochondrial outer membrane enzyme glycerol-3-phosphate acyltransferase esterifies an acyl-group to the sn-1 position of sn-glycerol 3-phosphate to form 1-acyl-sn-glycerol 3-phosphate (lysophosphatidic acid or LPA). Third, the enzyme 1-acyl-sn-glycerol-3-phosphate acyltransferase converts LPA into phosphatidic acid (PA or 1,2-diacyl-sn-glycerol 3-phosphate) by esterifying an acyl-group to the sn-2 position of the glycerol backbone. PA is then transferred to the inner mitochondrial membrane to continue cardiolipin synthesis. Fourth, magnesium-dependent phosphatidate cytidylyltransferase catalyzes the conversion of PA into CDP-diacylglycerol. Fifth, CDP-diacylglycerol--glycerol-3-phosphate 3-phosphatidyltransferase synthesizes phosphatidylglycerophosphate (PGP). Sixth, phosphatidylglycerophosphatase and protein-tyrosine phosphatase dephosphorylates PGP to form phosphatidylglycerol (PG). Last, cardiolipin synthase catalyzes the synthesis of cardiolipin by transferring a phosphatidyl group from a second CDP-diacylglycerol to PG. It requires a divalent metal cation cofactor.

References:
PMID 15057822, PMID 22673903, PMID 15489334, PMID 15632090